Metabolic pathways - Polaribacter sp. ALD11 (part 7 of 7)
KEGG pathway poa01100
Organism: Polaribacter sp. ALD11 (Prokaryotes > Bacteria > Bacteroidota > Polaribacter)
The steps and any description are KEGG's general ones. This genome's genes are matched to them by orthology.
Only part of this genome's gene assignments is listed here.

Further reactions:
* 4-Aminobutyraldehyde <=> 4-Aminobutanoate. 4-Aminobutyraldehyde + NADP+ + H2O <=> 4-Aminobutanoate + NADPH + H+ (R01986, EC 1.2.1.3). Catalysed by aldehyde dehydrogenase (NAD+): CW731_12345.
* 4-Aminobutyraldehyde <=> 4-Aminobutanoate. 4-Aminobutyraldehyde + NAD+ + H2O <=> 4-Aminobutanoate + NADH + H+ (R02549, EC 1.2.1.3). Catalysed by aldehyde dehydrogenase (NAD+): CW731_12345.
* Putrescine <=> N-Acetylputrescine. Acetyl-CoA + Putrescine <=> CoA + N-Acetylputrescine (R01154, EC 2.3.1.57). Catalysed by diamine N-acetyltransferase: CW731_00035.
* N1-(3-Aminopropyl)agmatine <=> Spermidine. N1-(3-Aminopropyl)agmatine + H2O <=> Spermidine + Urea (R10347, EC 3.5.3.24). Catalysed by N1-aminopropylagmatine ureohydrolase: speB (CW731_02415).
* 5-Hydroxy-N-formylkynurenine <=> 5-Hydroxykynurenine. 5-Hydroxy-N-formylkynurenine + H2O <=> 5-Hydroxykynurenine + Formate (R04911, EC 3.5.1.9). Catalysed by arylformamidase: CW731_13780.
* L-Noradrenaline <=> 3,4-Dihydroxymandelaldehyde. L-Noradrenaline + H2O + Oxygen <=> 3,4-Dihydroxymandelaldehyde + Ammonia + Hydrogen peroxide (R02532, EC 1.4.3.4). Catalysed by monoamine oxidase: CW731_07575.
* 3,4-Dihydroxymandelaldehyde <=> L-Adrenaline. L-Adrenaline + H2O + Oxygen <=> 3,4-Dihydroxymandelaldehyde + Methylamine + Hydrogen peroxide (R02919, EC 1.4.3.4). Catalysed by monoamine oxidase: CW731_07575.
* L-Metanephrine <=> 3-Methoxy-4-hydroxyphenylglycolaldehyde. L-Metanephrine + H2O + Oxygen <=> 3-Methoxy-4-hydroxyphenylglycolaldehyde + Hydrogen peroxide + Methylamine (R04894, EC 1.4.3.4). Catalysed by monoamine oxidase: CW731_07575.
* L-Normetanephrine <=> 3-Methoxy-4-hydroxyphenylglycolaldehyde. L-Normetanephrine + H2O + Oxygen <=> 3-Methoxy-4-hydroxyphenylglycolaldehyde + Ammonia + Hydrogen peroxide (R04893, EC 1.4.3.4). Catalysed by monoamine oxidase: CW731_07575.
* Creatinine <=> Creatine. Creatinine + H2O <=> Creatine (R01884, EC 3.5.2.10). Catalysed by creatinine amidohydrolase: CW731_00495.
* L-Glutamate 5-semialdehyde <=> L-Glutamate. L-Glutamate 5-semialdehyde + NAD+ + H2O <=> L-Glutamate + NADH + H+ (R00245, EC 1.2.1.88). Catalysed by 1-pyrroline-5-carboxylate dehydrogenase: pruA.
* 3'-Phosphoadenylyl sulfate <=> Adenylyl sulfate. 3'-Phosphoadenylyl sulfate + H2O <=> Adenylyl sulfate + Orthophosphate (R00508, EC 3.1.3.7). Catalysed by bifunctional oligoribonuclease and PAP phosphatase NrnA: CW731_03865, CW731_04155.
* UDP-L-arabinose <=> UDP-L-arabinofuranose (R09009, EC 5.4.99.9). Catalysed by UDP-galactopyranose mutase: glf.
* Lactose <=> alpha-D-Glucose + D-Galactose. Lactose + H2O <=> alpha-D-Glucose + D-Galactose (R01678, EC 3.2.1.23). Catalysed by beta-galactosidase: CW731_00365, CW731_00375, CW731_13185, CW731_13815.
* Raffinose <=> Sucrose. Raffinose + H2O <=> D-Galactose + Sucrose (R01103, EC 3.2.1.22). Catalysed by alpha-galactosidase: CW731_00370, CW731_00480.
* Melibiose <=> D-Glucose. Melibiose + H2O <=> D-Galactose + D-Glucose (R01101, EC 3.2.1.22). Catalysed by alpha-galactosidase: CW731_00370, CW731_00480.
* D-Gal alpha 1->6D-Gal alpha 1->6D-Glucose <=> D-Galactose. D-Gal alpha 1->6D-Gal alpha 1->6D-Glucose + H2O <=> D-Galactose + Melibiose (R05549, EC 3.2.1.22). Catalysed by alpha-galactosidase: CW731_00370, CW731_00480.
* Raffinose <=> Stachyose. Stachyose + H2O <=> Raffinose + D-Galactose (R03634, EC 3.2.1.22). Catalysed by alpha-galactosidase: CW731_00370, CW731_00480.
* sn-Glycerol 3-phosphate <=> Glycerone phosphate. sn-Glycerol 3-phosphate + NAD+ <=> Glycerone phosphate + NADH + H+ (R00842, EC 1.1.1.94). Catalysed by glycerol-3-phosphate dehydrogenase (NAD(P)+): CW731_07795, CW731_10950.
* sn-Glycerol 3-phosphate <=> Glycerone phosphate. sn-Glycerol 3-phosphate + NADP+ <=> Glycerone phosphate + NADPH + H+ (R00844, EC 1.1.1.94). Catalysed by glycerol-3-phosphate dehydrogenase (NAD(P)+): CW731_07795, CW731_10950.
* sn-Glycerol 3-phosphate <=> Glycerone phosphate. sn-Glycerol 3-phosphate + FAD <=> Glycerone phosphate + FADH2 (R00848, EC 1.1.5.3). Catalysed by glycerol-3-phosphate dehydrogenase: CW731_10975.
* 1,2-Diacyl-sn-glycerol <=> Phosphatidate. ATP + 1,2-Diacyl-sn-glycerol <=> ADP + Phosphatidate (R02240, EC 2.7.1.107). Catalysed by diacylglycerol kinase (ATP): CW731_02085.
* N-Acetyl-D-glucosamine 6-phosphate <=> N-Acetylmuramic acid 6-phosphate. (R)-Lactate + N-Acetyl-D-glucosamine 6-phosphate <=> N-Acetylmuramic acid 6-phosphate + H2O (R08555, EC 4.2.1.126). Catalysed by N-acetylmuramic acid 6-phosphate etherase: murQ (CW731_13350), murQ (CW731_15360).
* 1-Aminocyclopropane-1-carboxylate <=> 2-Oxobutanoate. 1-Aminocyclopropane-1-carboxylate + H2O <=> 2-Oxobutanoate + Ammonia (R00997, EC 3.5.99.7). Catalysed by 1-aminocyclopropane-1-carboxylate deaminase: CW731_12990.
* Phytic acid <=> D-myo-Inositol 1,2,4,5,6-pentakisphosphate. Phytic acid + H2O <=> D-myo-Inositol 1,2,4,5,6-pentakisphosphate + Orthophosphate (R03371, EC 3.1.3.8). Catalysed by 3-phytase: CW731_06515.
* Lactosylceramide <=> Globotriaosylceramide. H2O + Globotriaosylceramide <=> D-Galactose + Lactosylceramide (R05961, EC 3.2.1.22). Catalysed by alpha-galactosidase: CW731_00370, CW731_00480.
* Globotriaosylceramide <=> Globoside. H2O + Globoside <=> N-Acetyl-D-galactosamine + Globotriaosylceramide (R05963, EC 3.2.1.52). Catalysed by hexosaminidase: CW731_00300, CW731_00400, CW731_00405, CW731_04945.
* GM3 <=> GM2. GM2 + H2O <=> GM3 + N-Acetyl-D-galactosamine (R06004, EC 3.2.1.52). Catalysed by hexosaminidase: CW731_00300, CW731_00400, CW731_00405, CW731_04945.
* Cardiolipin <=> Phosphatidylglycerol. 2 Phosphatidylglycerol <=> Cardiolipin + Glycerol (R07390, EC 2.7.8.-). Catalysed by cardiolipin synthase A/B: cls (CW731_04880), cls (CW731_15455).
* D-Glucose 6-phosphate <=> D-Fructose 6-phosphate (R00771, EC 5.3.1.9). Catalysed by glucose-6-phosphate isomerase: CW731_09925.
* Lactosylceramide <=> Glucosylceramide. Lactosylceramide + H2O <=> Glucosylceramide + D-Galactose (R03355, EC 3.2.1.23). Catalysed by beta-galactosidase: CW731_00365, CW731_00375, CW731_13185, CW731_13815.
* Lactosylceramide sulfate <=> Gangliotriaosylceramide-II3 sulfate. Gangliotriaosylceramide-II3 sulfate + H2O <=> Lactosylceramide sulfate + N-Acetyl-D-galactosamine (R12963, EC 3.2.1.52). Catalysed by hexosaminidase: CW731_00300, CW731_00400, CW731_00405, CW731_04945.
* Glutathione <=> Cys-Gly. Glutathione + H2O <=> Cys-Gly + L-Glutamate (R00494, EC 3.4.19.13). Catalysed by gamma-glutamyltranspeptidase / glutathione hydrolase: ggt (CW731_06150).
* Cys-Gly <=> Glycine + L-Cysteine. Cys-Gly + H2O <=> L-Cysteine + Glycine (R00899, EC 3.4.11.2). Catalysed by aminopeptidase N: CW731_02540, CW731_13155.
* Glutathione <=> (5-L-Glutamyl)-L-amino acid. Glutathione + L-Amino acid <=> Cys-Gly + (5-L-Glutamyl)-L-amino acid (R01262, EC 2.3.2.2). Catalysed by gamma-glutamyltranspeptidase / glutathione hydrolase: ggt.
* R-S-Glutathione <=> R-S-Cysteinylglycine. R-S-Glutathione + H2O <=> R-S-Cysteinylglycine + L-Glutamate (R03916, EC 2.3.2.2). Catalysed by gamma-glutamyltranspeptidase / glutathione hydrolase: ggt.
* R-S-Cysteinylglycine <=> S-Substituted L-cysteine. R-S-Cysteinylglycine + H2O <=> S-Substituted L-cysteine + Glycine (R04951, EC 3.4.11.2). Catalysed by aminopeptidase N: CW731_02540, CW731_13155.
* Glutathione disulfide <=> Glutathione. 2 Glutathione + NADP+ <=> Glutathione disulfide + NADPH + H+ (R00115, EC 1.8.1.7). Catalysed by glutathione reductase (NADPH): CW731_12415.
* Glutathione disulfide <=> Glutathione. Hydrogen peroxide + 2 Glutathione <=> Glutathione disulfide + 2 H2O (R00274, EC 1.11.1.9). Catalysed by glutathione peroxidase: CW731_07770.
* L-Asparagine <=> L-Aspartate. L-Asparagine + H2O <=> L-Aspartate + Ammonia (R00485, EC 3.5.1.1). Catalysed by L-asparaginase: CW731_09235; L-asparaginase / beta-aspartyl-peptidase: CW731_11250.
* ITP <=> IMP. ITP + H2O <=> IMP + Diphosphate (R00720, EC 3.6.1.66). Catalysed by XTP/dITP diphosphohydrolase: CW731_04405.
* ITP <=> IDP. ATP + IDP <=> ADP + ITP (R00722, EC 2.7.4.6). Catalysed by nucleoside-diphosphate kinase: CW731_03875.
* Ethanol <=> Acetaldehyde. Ethanol + NADP+ <=> Acetaldehyde + NADPH + H+ (R00746, EC 1.1.1.2). Catalysed by alcohol dehydrogenase (NADP+): CW731_03025.
* Dolichyl phosphate D-mannose <=> GDP-mannose + Dolichyl phosphate. GDP-mannose + Dolichyl phosphate <=> GDP + Dolichyl phosphate D-mannose (R01009, EC 2.4.1.83). Catalysed by dolichol-phosphate mannosyltransferase: CW731_11380.
* O-Acetyl-L-homoserine <=> L-Homocysteine. O-Acetyl-L-homoserine + Hydrogen sulfide <=> L-Homocysteine + Acetate (R01287, EC 2.5.1.49). Catalysed by O-acetylhomoserine (thiol)-lyase: CW731_13055.
* 2-Oxosuccinamate <=> Oxaloacetate. 2-Oxosuccinamate + H2O <=> Oxaloacetate + Ammonia (R00348, EC 3.5.1.3). Catalysed by omega-amidase: CW731_09890.
* Cob(I)alamin <=> Cobamide coenzyme. ATP + Cob(I)alamin <=> Triphosphate + Cobamide coenzyme (R01492, EC 2.5.1.17). Catalysed by cob(I)alamin adenosyltransferase: CW731_01420, CW731_04345.
* Deoxycytidine <=> dCMP. dCMP + H2O <=> Deoxycytidine + Orthophosphate (R01664, EC 3.1.3.5). Catalysed by 5'-nucleotidase: CW731_02680; 5'/3'-nucleotidase: CW731_13985; 5'-nucleotidase / UDP-sugar diphosphatase: CW731_01865.
* Deoxycytidine <=> dCMP. ATP + Deoxycytidine <=> ADP + dCMP (R01666, EC 2.7.1.74). Catalysed by deoxyadenosine/deoxycytidine kinase: CW731_05945.
* Pyridoxal <=> Pyridoxamine. Pyridoxamine + H2O + Oxygen <=> Pyridoxal + Ammonia + Hydrogen peroxide (R01710, EC 1.4.3.5). Catalysed by pyridoxamine 5'-phosphate oxidase: pdxH.
* Pyridoxal <=> Pyridoxine. Pyridoxine + Oxygen <=> Pyridoxal + Hydrogen peroxide (R01711, EC 1.4.3.5). Catalysed by pyridoxamine 5'-phosphate oxidase: pdxH.
* (R)-S-Lactoylglutathione <=> (R)-Lactate. (R)-S-Lactoylglutathione + H2O <=> Glutathione + (R)-Lactate (R01736, EC 3.1.2.6). Catalysed by hydroxyacylglutathione hydrolase: CW731_08890.
* O-Acetyl-L-homoserine <=> L-Homocysteine. O-Acetyl-L-homoserine + Thiosulfate + Thioredoxin + H+ <=> L-Homocysteine + Sulfite + Thioredoxin disulfide + Acetate (R02026). Catalysed by O-acetylhomoserine (thiol)-lyase: CW731_13055.
* Imidazole-4-acetaldehyde <=> Imidazole-4-acetate. Imidazole-4-acetaldehyde + NAD+ + H2O <=> Imidazole-4-acetate + NADH + H+ (R04065, EC 1.2.1.3). Catalysed by aldehyde dehydrogenase (NAD+): CW731_12345.
* N-Methylhistamine <=> Methylimidazole acetaldehyde. N-Methylhistamine + H2O + Oxygen <=> Methylimidazole acetaldehyde + Ammonia + Hydrogen peroxide (R04674, EC 1.4.3.4). Catalysed by monoamine oxidase: CW731_07575.
* Nicotinamide-beta-riboside <=> Nicotinamide. Nicotinamide-beta-riboside + Orthophosphate <=> Nicotinamide + alpha-D-Ribose 1-phosphate (R02294, EC 2.4.2.1). Catalysed by purine-nucleoside phosphorylase: CW731_14200.
* Nicotinamide-beta-riboside <=> Nicotinamide D-ribonucleotide. Nicotinamide D-ribonucleotide + H2O <=> Nicotinamide-beta-riboside + Orthophosphate (R02323, EC 3.1.3.5). Catalysed by 5'-nucleotidase: CW731_02680; 5'/3'-nucleotidase: CW731_13985; 5'-nucleotidase / UDP-sugar diphosphatase: CW731_01865.
* Nicotinamide D-ribonucleotide <=> NAD+. ATP + Nicotinamide D-ribonucleotide <=> Diphosphate + NAD+ (R00137, EC 2.7.7.18). Catalysed by nicotinate-nucleotide adenylyltransferase: CW731_10035.
* Deoxycytidine <=> Deoxyuridine. Deoxycytidine + H2O <=> Deoxyuridine + Ammonia (R02485, EC 3.5.4.5). Catalysed by cytidine deaminase: cdd.
* Deoxyuridine <=> dUMP. ATP + Deoxyuridine <=> ADP + dUMP (R02099, EC 2.7.1.21). Catalysed by thymidine kinase: CW731_08360.
* Deoxyuridine <=> dUMP. dUMP + H2O <=> Deoxyuridine + Orthophosphate (R02102, EC 3.1.3.5). Catalysed by 5'-nucleotidase: CW731_02680; 5'/3'-nucleotidase: CW731_13985; 5'-nucleotidase / UDP-sugar diphosphatase: CW731_01865.
* Deoxyuridine <=> Uracil. Deoxyuridine + Orthophosphate <=> Uracil + 2-Deoxy-D-ribose 1-phosphate (R02484, EC 2.4.2.3, 2.4.2.1). Catalysed by uridine phosphorylase: CW731_02255; purine-nucleoside phosphorylase: CW731_14200.
* beta-D-Fructose 6-phosphate <=> alpha-D-Glucose 6-phosphate. alpha-D-Glucose 6-phosphate <=> beta-D-Fructose 6-phosphate (R02740, EC 5.3.1.9). Catalysed by glucose-6-phosphate isomerase: CW731_09925.
* 2-Deoxy-D-ribose 5-phosphate <=> D-Glyceraldehyde 3-phosphate. 2-Deoxy-D-ribose 5-phosphate <=> D-Glyceraldehyde 3-phosphate + Acetaldehyde (R01066, EC 4.1.2.4). Catalysed by deoxyribose-phosphate aldolase: deoC (CW731_11455).
* 3-Oxoacyl-[acyl-carrier protein] <=> (3R)-3-Hydroxyacyl-[acyl-carrier protein]. (3R)-3-Hydroxyacyl-[acyl-carrier protein] + NADP+ <=> 3-Oxoacyl-[acyl-carrier protein] + NADPH + H+ (R02767, EC 1.1.1.100). Catalysed by 3-oxoacyl-[acyl-carrier protein] reductase: fabG, CW731_07300, CW731_07765.
* (3R)-3-Hydroxyacyl-[acyl-carrier protein] <=> trans-2,3-Dehydroacyl-[acyl-carrier protein]. (3R)-3-Hydroxyacyl-[acyl-carrier protein] <=> trans-2,3-Dehydroacyl-[acyl-carrier protein] + H2O (R10208, EC 4.2.1.59). Catalysed by 3-hydroxyacyl-[acyl-carrier-protein] dehydratase: CW731_11100; UDP-3-O-[3-hydroxymyristoyl] N-acetylglucosamine deacetylase / 3-hydroxyacyl-[acyl-carrier-protein] dehydratase: CW731_03275.
* UDP-N-acetylmuramoyl-L-alanine <=> UDP-N-acetylmuramoyl-L-alanyl-D-glutamate. ATP + UDP-N-acetylmuramoyl-L-alanine + D-Glutamate <=> ADP + Orthophosphate + UDP-N-acetylmuramoyl-L-alanyl-D-glutamate (R02783, EC 6.3.2.9). Catalysed by UDP-N-acetylmuramoylalanine--D-glutamate ligase: murD (CW731_13900).
* UDP-N-acetylmuramoyl-L-alanyl-gamma-D-glutamyl-L-lysine <=> UDPMurNAc(oyl-L-Ala-D-gamma-Glu-L-Lys-D-Ala-D-Ala). ATP + UDP-N-acetylmuramoyl-L-alanyl-gamma-D-glutamyl-L-lysine + D-Alanyl-D-alanine <=> ADP + Orthophosphate + UDPMurNAc(oyl-L-Ala-D-gamma-Glu-L-Lys-D-Ala-D-Ala) (R04573, EC 6.3.2.10). Catalysed by UDP-N-acetylmuramoyl-tripeptide--D-alanyl-D-alanine ligase: CW731_07890.
* UDPMurNAc(oyl-L-Ala-D-gamma-Glu-L-Lys-D-Ala-D-Ala) <=> MurAc(oyl-L-Ala-D-gamma-Glu-L-Lys-D-Ala-D-Ala)-diphospho-undecaprenol. UDPMurNAc(oyl-L-Ala-D-gamma-Glu-L-Lys-D-Ala-D-Ala) + di-trans,poly-cis-Undecaprenyl phosphate <=> UMP + MurAc(oyl-L-Ala-D-gamma-Glu-L-Lys-D-Ala-D-Ala)-diphospho-undecaprenol (R05629, EC 2.7.8.13). Catalysed by phospho-N-acetylmuramoyl-pentapeptide-transferase: CW731_13895.
* MurAc(oyl-L-Ala-D-gamma-Glu-L-Lys-D-Ala-D-Ala)-diphospho-undecaprenol <=> Undecaprenyl-diphospho-N-acetylmuramoyl-(N-acetylglucosamine)-L-alanyl-gamma-D-glutamyl-L-lysyl-D-alanyl-D-alanine. MurAc(oyl-L-Ala-D-gamma-Glu-L-Lys-D-Ala-D-Ala)-diphospho-undecaprenol + UDP-N-acetyl-alpha-D-glucosamine <=> Undecaprenyl-diphospho-N-acetylmuramoyl-(N-acetylglucosamine)-L-alanyl-gamma-D-glutamyl-L-lysyl-D-alanyl-D-alanine + UDP (R05662, EC 2.4.1.227). Catalysed by UDP-N-acetylglucosamine--N-acetylmuramyl-(pentapeptide) pyrophosphoryl-undecaprenol N-acetylglucosamine transferase: murG.
* XTP <=> Xanthosine 5'-phosphate. XTP + H2O <=> Xanthosine 5'-phosphate + Diphosphate (R02720, EC 3.6.1.66). Catalysed by XTP/dITP diphosphohydrolase: CW731_04405.
* 5-Hydroxyindoleacetaldehyde <=> Serotonin. Serotonin + H2O + Oxygen <=> 5-Hydroxyindoleacetaldehyde + Ammonia + Hydrogen peroxide (R02908, EC 1.4.3.4). Catalysed by monoamine oxidase: CW731_07575.
* Pantetheine <=> Pantetheine 4'-phosphate. ATP + Pantetheine <=> ADP + Pantetheine 4'-phosphate (R02971, EC 2.7.1.33). Catalysed by type III pantothenate kinase: CW731_13620.
* UDP-N-acetylmuramoyl-L-alanine <=> UDP-N-acetylmuramate. ATP + UDP-N-acetylmuramate + L-Alanine <=> ADP + Orthophosphate + UDP-N-acetylmuramoyl-L-alanine (R03193, EC 6.3.2.8). Catalysed by UDP-N-acetylmuramate--alanine ligase: CW731_13915.
* 4-Trimethylammoniobutanal <=> 4-Trimethylammoniobutanoate. 4-Trimethylammoniobutanal + NAD+ + H2O <=> 4-Trimethylammoniobutanoate + NADH + H+ (R03283, EC 1.2.1.3). Catalysed by aldehyde dehydrogenase (NAD+): CW731_12345.
* 3'-AMP <=> Adenosine. 3'-AMP + H2O <=> Adenosine + Orthophosphate (R01562, EC 3.1.3.6). Catalysed by 5'/3'-nucleotidase: CW731_13985.
* 3'-UMP <=> Uridine. 3'-UMP + H2O <=> Uridine + Orthophosphate (R01877, EC 3.1.3.6). Catalysed by 5'/3'-nucleotidase: CW731_13985.
* Carbamate <=> Carbamoyl phosphate. ATP + Carbamate <=> ADP + Carbamoyl phosphate (R01395, EC 6.3.5.5). Catalysed by carbamoyl-phosphate synthase large subunit: CW731_05210; carbamoyl-phosphate synthase small subunit: CW731_14920.
* D-Allose 6-phosphate <=> D-Allulose 6-phosphate (R09030, EC 5.3.1.6). Catalysed by ribose 5-phosphate isomerase B: rpiB.
* L-Selenocysteine <=> L-Alanine + Hydrogen selenide. L-Selenocysteine + Reduced acceptor <=> Hydrogen selenide + L-Alanine + Acceptor (R03599, EC 4.4.1.16). Catalysed by cysteine desulfurase / selenocysteine lyase: CW731_10645.
* Glutaminyl-tRNA <=> L-Glutamine. ATP + L-Glutamine + tRNA(Gln) <=> AMP + Diphosphate + Glutaminyl-tRNA (R03652, EC 6.1.1.18). Catalysed by glutaminyl-tRNA synthetase: CW731_09845.
* Aminoacetone <=> Methylglyoxal. Aminoacetone + H2O + Oxygen <=> Methylglyoxal + Ammonia + Hydrogen peroxide (R02529, EC 1.4.3.4). Catalysed by monoamine oxidase: CW731_07575.
* Phylloquinone <=> Phylloquinol. Phylloquinone + NADH + H+ <=> Phylloquinol + NAD+ (R03816, EC 1.6.5.2). Catalysed by NAD(P)H dehydrogenase (quinone): CW731_01790, CW731_02925; NAD(P)H dehydrogenase (quinone): CW731_02820.
* Glutaminyl-tRNA <=> L-Glutamyl-tRNA(Gln). Glutaminyl-tRNA + L-Glutamate + Orthophosphate + ADP <=> L-Glutamyl-tRNA(Gln) + L-Glutamine + ATP + H2O (R03905, EC 6.3.5.7). Catalysed by aspartyl-tRNA(Asn)/glutamyl-tRNA(Gln) amidotransferase subunit A: CW731_14460.
* 3'-CMP <=> Cytidine. 3'-CMP + H2O <=> Cytidine + Orthophosphate (R02370, EC 3.1.3.6). Catalysed by 5'/3'-nucleotidase: CW731_13985.
* 3-Hydroxyisovaleryl-CoA <=> 3-Methylcrotonyl-CoA. 3-Hydroxyisovaleryl-CoA <=> 3-Methylcrotonyl-CoA + H2O (R04137, EC 4.2.1.17). Catalysed by 3-hydroxyacyl-CoA dehydrogenase / enoyl-CoA hydratase / 3-hydroxybutyryl-CoA epimerase: CW731_08390.
* Globoside <=> alpha-D-Galactosyl-(1->4)-beta-D-galactosyl-(1->4)-beta-D-glucosyl-(1<->1)-ceramide. alpha-D-Galactosyl-(1->4)-beta-D-galactosyl-(1->4)-beta-D-glucosyl-(1<->1)-ceramide + N-Acetyl-D-galactosamine <=> Globoside + H2O (R04184, EC 3.2.1.52). Catalysed by hexosaminidase: CW731_00300, CW731_00400, CW731_00405, CW731_04945.
* alpha-D-Galactosyl-(1->4)-beta-D-galactosyl-(1->4)-beta-D-glucosyl-(1<->1)-ceramide <=> Lactosylceramide. alpha-D-Galactosyl-(1->4)-beta-D-galactosyl-(1->4)-beta-D-glucosyl-(1<->1)-ceramide + H2O <=> D-Galactose + Lactosylceramide (R03618, EC 3.2.1.22). Catalysed by alpha-galactosidase: CW731_00370, CW731_00480.
* (2S,3S)-3-Hydroxy-2-methylbutanoyl-CoA <=> 2-Methylacetoacetyl-CoA. (2S,3S)-3-Hydroxy-2-methylbutanoyl-CoA + NAD+ <=> 2-Methylacetoacetyl-CoA + NADH + H+ (R04203, EC 1.1.1.35). Catalysed by 3-hydroxyacyl-CoA dehydrogenase: CW731_04740; 3-hydroxyacyl-CoA dehydrogenase / enoyl-CoA hydratase / 3-hydroxybutyryl-CoA epimerase: CW731_08390.
* (2S,3S)-3-Hydroxy-2-methylbutanoyl-CoA <=> 2-Methylbut-2-enoyl-CoA. (2S,3S)-3-Hydroxy-2-methylbutanoyl-CoA <=> 2-Methylbut-2-enoyl-CoA + H2O (R04204, EC 4.2.1.17). Catalysed by 3-hydroxyacyl-CoA dehydrogenase / enoyl-CoA hydratase / 3-hydroxybutyryl-CoA epimerase: CW731_08390.
* 2-Methylbut-2-enoyl-CoA <=> (S)-2-Methylbutanoyl-CoA. (S)-2-Methylbutanoyl-CoA + Acceptor <=> 2-Methylbut-2-enoyl-CoA + Reduced acceptor (R03172, EC 1.3.8.7). Catalysed by acyl-CoA dehydrogenase: CW731_08385.
* N-Acetyl-D-galactosaminyl-(N-acetylneuraminyl)-D-galactosyl-D-glucosylceramide <=> GM3. N-Acetyl-D-galactosaminyl-(N-acetylneuraminyl)-D-galactosyl-D-glucosylceramide + H2O <=> GM3 + N-Acetyl-D-galactosamine (R04586, EC 3.2.1.52). Catalysed by hexosaminidase: CW731_00300, CW731_00400, CW731_00405, CW731_04945.
* GM3 <=> Lactosylceramide. Lactosylceramide + N-Acetylneuraminate <=> GM3 + H2O (R03491, EC 3.2.1.18). Catalysed by sialidase-1: CW731_00470.
* 5-Hydroxyindoleacetaldehyde <=> 5-Hydroxyindoleacetate. 5-Hydroxyindoleacetaldehyde + NAD+ + H2O <=> 5-Hydroxyindoleacetate + H+ + NADH (R04903, EC 1.2.1.3). Catalysed by aldehyde dehydrogenase (NAD+): CW731_12345.
* 5-Hydroxykynurenamine <=> 4,6-Dihydroxyquinoline. 5-Hydroxykynurenamine + H2O + Oxygen <=> 4,6-Dihydroxyquinoline + Ammonia + Hydrogen peroxide + H2O (R04908, EC 1.4.3.4). Catalysed by monoamine oxidase: CW731_07575.
* L-Selenocystathionine <=> Selenohomocysteine. L-Selenocystathionine + H2O <=> Selenohomocysteine + Ammonia + Pyruvate (R04941, EC 4.4.1.13). Catalysed by cysteine-S-conjugate beta-lyase: CW731_03745, CW731_08320.
* Selenohomocysteine <=> L-Selenomethionine. Selenohomocysteine + 5-Methyltetrahydropteroyltri-L-glutamate <=> L-Selenomethionine + Tetrahydropteroyltri-L-glutamate (R09365, EC 2.1.1.13). Catalysed by 5-methyltetrahydrofolate--homocysteine methyltransferase: CW731_13135, metH.
* L-Selenomethionine <=> Methaneselenol. L-Selenomethionine + H2O <=> Methaneselenol + Ammonia + 2-Oxobutanoate (R04770, EC 4.4.1.11). Catalysed by methionine-gamma-lyase: CW731_12655.
* L-Selenomethionine <=> Selenomethionyl-tRNA(Met). ATP + L-Selenomethionine + tRNA(Met) <=> AMP + Diphosphate + Selenomethionyl-tRNA(Met) (R04773, EC 6.1.1.10). Catalysed by methionyl-tRNA synthetase: CW731_10240.
* GA2 <=> Lactosylceramide. GA2 + H2O <=> Lactosylceramide + N-Acetyl-D-galactosamine (R03492, EC 3.2.1.52). Catalysed by hexosaminidase: CW731_00300, CW731_00400, CW731_00405, CW731_04945.
* Guanosine 3'-phosphate <=> Guanosine. Guanosine 3'-phosphate + H2O <=> Guanosine + Orthophosphate (R02148, EC 3.1.3.6). Catalysed by 5'/3'-nucleotidase: CW731_13985.
* trans-3-Chloroacrylic acid <=> trans-3-Chloroallyl aldehyde. trans-3-Chloroallyl aldehyde + H2O <=> trans-3-Chloroacrylic acid + 2 H+ (R05237, EC 1.2.1.3). Catalysed by aldehyde dehydrogenase (NAD+): CW731_12345.
* cis-3-Chloroacrylic acid <=> cis-3-Chloroallyl aldehyde. cis-3-Chloroallyl aldehyde + H2O <=> cis-3-Chloroacrylic acid + 2 H+ (R05238, EC 1.2.1.3). Catalysed by aldehyde dehydrogenase (NAD+): CW731_12345.
* Chloroacetic acid <=> Chloroacetaldehyde. Chloroacetaldehyde + NAD+ + H2O <=> Chloroacetic acid + NADH + H+ (R05286, EC 1.2.1.3). Catalysed by aldehyde dehydrogenase (NAD+): CW731_12345.
* Chloroacetic acid <=> Glycolate. Chloroacetic acid + H2O <=> Glycolate + Hydrochloric acid (R05287, EC 3.8.1.2). Catalysed by 2-haloacid dehalogenase: CW731_11320.
* cis-2-Chloro-4-carboxymethylenebut-2-en-1,4-olide <=> 2-Chloromaleylacetate. cis-2-Chloro-4-carboxymethylenebut-2-en-1,4-olide + H2O <=> 2-Chloromaleylacetate (R05511, EC 3.1.1.45). Catalysed by carboxymethylenebutenolidase: CW731_00690.
* L-Allothreonine <=> Glycine. L-Allothreonine <=> Glycine + Acetaldehyde (R06171, EC 4.1.2.48). Catalysed by threonine aldolase: CW731_04290.
* (6Z,9Z,12Z)-Octadecatrienoic acid <=> Linoleate. Linoleate + 2 Reduced ferredoxin + Oxygen + 2 H+ <=> (6Z,9Z,12Z)-Octadecatrienoic acid + 2 Oxidized ferredoxin + 2 H2O (R07063, EC 1.14.19.46). Catalysed by sn-1 linoleoyl-lipid 6-desaturase: CW731_14315.
* 4-Fluoromuconolactone <=> 2-Maleylacetate. 4-Fluoromuconolactone + H2O <=> 2-Maleylacetate + Hydrofluoric acid (R08121, EC 3.1.1.45). Catalysed by carboxymethylenebutenolidase: CW731_00690.
* (S)-2-Aminobutanoate <=> 2-Oxobutanoate. (S)-2-Aminobutanoate + 2-Oxoglutarate <=> 2-Oxobutanoate + L-Glutamate (R10991, EC 2.6.1.42). Catalysed by branched-chain amino acid aminotransferase: CW731_05330, CW731_13745.
* H. pylori KDO2-lipid IVA <=> Stearoyl-KDO2-lipid IVA. Octadecanoyl-[acyl-carrier protein] + H. pylori KDO2-lipid IVA <=> Stearoyl-KDO2-lipid IVA + Acyl-carrier protein (R12193, EC 2.3.1.-). Catalysed by Kdo2-lipid IVA lauroyltransferase/acyltransferase: CW731_00210.
* Acyl-[acyl-carrier protein] + Malonyl-[acyl-carrier protein] <=> 3-Oxoacyl-[acyl-carrier protein] + CO2 + Acyl-carrier protein (R02768, EC 2.3.1.179, 2.3.1.41). Catalysed by 3-oxoacyl-[acyl-carrier-protein] synthase I: CW731_11105; 3-oxoacyl-[acyl-carrier-protein] synthase II: fabF.

Other genes on the map:
* CW731_13470: CcoQ/FixQ family Cbb3-type cytochrome c oxidase assembly chaperone [K00407]
* CW731_03085: acyl-CoA desaturase [K00507; EC 1.14.19.1]
* atpB (CW731_11205): F-type H+-transporting ATPase subunit a [K02108]
* atpF (CW731_11215): F-type H+-transporting ATPase subunit b [K02109]
* atpE (CW731_11210): F-type H+-transporting ATPase subunit c [K02110]
* CW731_11225: F0F1 ATP synthase subunit alpha [K02111; EC 7.1.2.2, 7.2.2.1]
* CW731_09295: F0F1 ATP synthase subunit beta [K02112; EC 7.1.2.2, 7.2.2.1]
* atpH (CW731_11220): F-type H+-transporting ATPase subunit delta [K02113]
* atpG (CW731_11230): F-type H+-transporting ATPase subunit gamma [K02115]
* CW731_08905: cytochrome c oxidase subunit I [K02274; EC 7.1.1.9]
* CW731_08910: cytochrome C oxidase subunit II [K02275; EC 7.1.1.9]
* CW731_11475: cytochrome oxidase subunit III [K02276; EC 7.1.1.9]
* CW731_11480: cytochrome oxidase subunit III [K02276; EC 7.1.1.9]
* CW731_11485: cytochrome C oxidase subunit IV [K02277; EC 7.1.1.9]
* nagB (CW731_09075): glucosamine-6-phosphate deaminase [K02564; EC 3.5.99.6]
* CW731_09485: hypothetical protein [K02847; EC 2.4.99.26]
* CW731_13885: penicillin-binding protein [K03587; EC 3.4.16.4]
* CW731_07240: FAD-dependent oxidoreductase [K03885; EC 1.6.5.9]
* CW731_09770: penicillin-binding protein [K05366; EC 2.4.99.28, 3.4.16.4]
* pbpC (CW731_09820): penicillin-binding protein 1C [K05367; EC 2.4.99.28]
* mrdA (CW731_08765): penicillin-binding protein 2 [K05515; EC 3.4.16.4]
* CW731_01300: quinol oxidase [K05908; EC 1.8.5.2]
* CW731_10730: D-alanyl-D-alanine carboxypeptidase [K07259; EC 3.4.16.4, 3.4.21.-]
* CW731_08310: D-alanyl-D-alanine carboxypeptidase [K07260; EC 3.4.17.14]
* CW731_13465: cytochrome C oxidase Cbb3 [K15862; EC 7.1.1.9]
* CW731_13290: serine hydrolase [K21469; EC 3.4.16.4]

Modules complete in this genome:
* Lysine biosynthesis, DAP aminotransferase pathway, aspartate => lysine (M00527)
* Valine/isoleucine biosynthesis, pyruvate => valine / 2-oxobutanoate => isoleucine (M00019)
* Tryptophan biosynthesis, chorismate => tryptophan (M00023)
* C10-C20 isoprenoid biosynthesis, bacteria (M00364)
* Histidine biosynthesis, PRPP => histidine (M00026)
* De novo purine biosynthesis, PRPP + glutamine => IMP (M00048)
* Adenine ribonucleotide biosynthesis, IMP => ADP,ATP (M00049)
* Guanine ribonucleotide biosynthesis, IMP => GDP,GTP (M00050)
* Pyrimidine ribonucleotide biosynthesis, UMP => UDP/UTP,CDP/CTP (M00052)
* Cytochrome c oxidase, cbb3-type (M00156)
* Deoxyribonucleotide biosynthesis, ADP/GDP/CDP/UDP => dATP/dGTP/dCTP/dUTP (M00053)
* beta-Oxidation, acyl-CoA synthesis (M00086)
* GABA biosynthesis, eukaryotes, putrescine => GABA (M00135)
* CMP-KDO biosynthesis, ribulose-5P => CMP-KDO (M00063)
* C1-unit interconversion, prokaryotes (M00140)
* Tryptophan metabolism, tryptophan => kynurenine => 2-aminomuconate (M00038)
* Histidine degradation, histidine => N-formiminoglutamate => glutamate (M00045)
* Citrate cycle, first carbon oxidation, oxaloacetate => 2-oxoglutarate (M00010)
* Citrate cycle, second carbon oxidation, 2-oxoglutarate => oxaloacetate (M00011)
* Glyoxylate cycle (M00012)
* Glycolysis, core module involving three-carbon compounds (M00002)
* Gluconeogenesis, oxaloacetate => fructose-6P (M00003)
* PRPP biosynthesis, ribose-5P => PRPP (M00005)
* Glycolysis (Embden-Meyerhof pathway), glucose => pyruvate (M00001)
* NAD biosynthesis, aspartate => quinolinate => NAD (M00115)
* Pentose phosphate pathway, non-oxidative phase, fructose-6P => ribose-5P (M00007)
* Proline biosynthesis, glutamate => proline (M00015)
* Threonine biosynthesis, aspartate => homoserine => threonine (M00018)
* Coenzyme A biosynthesis, pantothenate => CoA (M00120)
* Heme biosynthesis, plants and bacteria, glutamate => heme (M00121)
* Lycopene biosynthesis, geranylgeranyl-PP => lycopene (M00097)
* Isoleucine biosynthesis, pyruvate => 2-oxobutanoate (M00535)
* Cytochrome c oxidase, prokaryotes (M00155)
* Glycine cleavage system (M00621)
* Galactose degradation, Leloir pathway, galactose => alpha-D-glucose-1P (M00632)
* UDP-Gal biosynthesis, Gal => UDP-Gal (M00554)
* Isoleucine biosynthesis, threonine => 2-oxobutanoate => isoleucine (M00570)
* F-type ATPase, prokaryotes and chloroplasts (M00157)
* Phosphate acetyltransferase-acetate kinase pathway, acetyl-CoA => acetate (M00579)
* Leucine biosynthesis, 2-oxoisovalerate => 2-oxoisocaproate (M00432)
* Fatty acid biosynthesis, elongation (M00083)
* CAM (Crassulacean acid metabolism), dark (M00168)
* Pyruvate oxidation, pyruvate => acetyl-CoA (M00307)
* beta-Oxidation (M00087)
* Phosphatidylethanolamine (PE) biosynthesis, PA => PS => PE (M00093)
* dTDP-L-Rha biosynthesis, Glc-1P => dTDP-L-Rha (M00793)
* Glycogen biosynthesis, glucose-1P => glycogen/starch (M00854)
* Lipoic acid biosynthesis, plants and bacteria, octanoyl-ACP => dihydrolipoyl-E2/H (M00881)
* Proline degradation, proline => glutamate (M00970)
* Proline metabolism (M00972)
* NAD biosynthesis, tryptophan => quinolinate => NAD (M00912)
* UDP-GalNAcA biosynthesis, UDP-GlcNAc => UDP-GalNAcA (M01036)
* UDP-GlcA/GalA biosynthesis, UDP-Glc => UDP-GlcA => UDP-GalA (M00999)
* UDP-Galf biosynthesis, UDP-Glc => UDP-Galf (M01004)
* Zeaxanthin biosynthesis, lycopene => beta-carotene => zeaxanthin (M01045)
* GDP-Man biosynthesis, Fru-6P => GDP-Man (M01000)

Related pathways:
* Glycolysis / Gluconeogenesis; Citrate cycle (TCA cycle); Pentose phosphate pathway; Pentose and glucuronate interconversions; Fructose and mannose metabolism; Galactose metabolism; Ascorbate and aldarate metabolism; Fatty acid biosynthesis; Fatty acid elongation; Fatty acid degradation; Steroid biosynthesis; Ubiquinone and other terpenoid-quinone biosynthesis; Oxidative phosphorylation; Arginine biosynthesis; Purine metabolism; Pyrimidine metabolism; Alanine, aspartate and glutamate metabolism; Glycine, serine and threonine metabolism; Monobactam biosynthesis; Cysteine and methionine metabolism; Valine, leucine and isoleucine degradation; Valine, leucine and isoleucine biosynthesis; Lysine biosynthesis; Lysine degradation; Penicillin and cephalosporin biosynthesis; Arginine and proline metabolism; Carbapenem biosynthesis; Histidine metabolism; Tyrosine metabolism; Phenylalanine metabolism; Chlorocyclohexane and chlorobenzene degradation; Benzoate degradation; Fluorobenzoate degradation; Tryptophan metabolism; Phenylalanine, tyrosine and tryptophan biosynthesis; Novobiocin biosynthesis; beta-Alanine metabolism; Taurine and hypotaurine metabolism; Selenocompound metabolism; Cyanoamino acid metabolism; D-Amino acid metabolism; Glutathione metabolism; Starch and sucrose metabolism; Other glycan degradation; Amino sugar and nucleotide sugar metabolism; Streptomycin biosynthesis; Polyketide sugar unit biosynthesis; Acarbose and validamycin biosynthesis; Lipopolysaccharide biosynthesis; O-Antigen nucleotide sugar biosynthesis; O-Antigen repeat unit biosynthesis; Exopolysaccharide biosynthesis; Peptidoglycan biosynthesis; Teichoic acid biosynthesis; Glycerolipid metabolism; Inositol phosphate metabolism; Glycerophospholipid metabolism; alpha-Linolenic acid metabolism; Sphingolipid metabolism; Pyruvate metabolism; Toluene degradation; Chloroalkane and chloroalkene degradation; Glyoxylate and dicarboxylate metabolism; Nitrotoluene degradation; Propanoate metabolism; Styrene degradation; Butanoate metabolism; C5-Branched dibasic acid metabolism; One carbon pool by folate; Methane metabolism; Carbon fixation by Calvin cycle; Other carbon fixation pathways; Thiamine metabolism; Riboflavin metabolism; Vitamin B6 metabolism; Nicotinate and nicotinamide metabolism; Pantothenate and CoA biosynthesis; Biotin metabolism; Lipoic acid metabolism; Folate biosynthesis; Porphyrin metabolism; Terpenoid backbone biosynthesis; Carotenoid biosynthesis; Pinene, camphor and geraniol degradation; Nitrogen metabolism; Sulfur metabolism; Caprolactam degradation; Biosynthesis of unsaturated fatty acids
